ijo1366_netrxn_irreversible (dmccloskey/SBaaS): Glyoxylate Metabolism
Organism: Escherichia coli str. K-12 substr. MG1655
4 reactions and 4 genes.

1. glyoxalate carboligase (GLXCL), EC 4.1.1.47
   H+ + 2 Glyoxylate -> 2-Hydroxy-3-oxopropanoate + CO2  (cytoplasm)
   Genes: gcl

2. glycerate kinase (GLYCK), EC 2.7.1.31
   (R)-Glycerate + ATP -> 3-Phospho-D-glycerate + ADP + H+  (cytoplasm)
   Genes: glxK

3. Glycolate dehydrogenase (NAD) (GLYCLTDx), EC 1.1.1.26, 1.1.1.29, 1.1.1.79
   H+ + NADH + Glyoxylate -> NAD+ + Glycolate  (cytoplasm)
   Genes: ghrB or ghrA

4. Glycolate dehydrogenase (NADP) (GLYCLTDy), EC 1.1.1.79
   H+ + Glyoxylate + NADPH -> Glycolate + NADP+  (cytoplasm)
   Genes: ghrA or ghrB